Path2Models BMID000000142805: Glycine, serine and threonine metabolism
Organism: Streptococcus suis S735
20 reactions and 20 genes.
The model assigns no subsystems; reactions are grouped by the KEGG pathway of their KEGG reaction, so a group may be only a fragment of its pathway. Arrows are two-way because the pipeline did not curate directions.

1. ATP:L-aspartate 4-phosphotransferase, EC 2.7.2.4
   ATP + L-aspartate(1-) ⇌ 4-phosphonato-L-aspartic acid(2-) + ADP  (intracellular)
   Genes: YYK_07730
   KEGG R00480

2. L-Aspartate-4-semialdehyde:NADP+ oxidoreductase (phosphorylating), EC 1.2.1.11
   H(+) + 4-phosphonato-L-aspartic acid(2-) + NADPH ⇌ L-aspartate 4-semialdehyde + NADP(+) + phosphate  (intracellular)
   Genes: YYK_03190
   KEGG R02291

3. L-Homoserine:NAD+ oxidoreductase, EC 1.1.1.3
   H(+) + NADH(2-) + L-aspartate 4-semialdehyde ⇌ L-homoserine zwitterion + NAD(+)  (intracellular)
   Genes: YYK_03575
   KEGG R01773

4. ATP:L-homoserine O-phosphotransferase, EC 2.7.1.39
   H(+) + O-phosphonato-L-homoserine(2-) + ADP ⇌ ATP + L-homoserine zwitterion  (intracellular)
   Genes: YYK_03580
   KEGG R01771

5. L-homoserine:NADP+ oxidoreductase, EC 1.1.1.3
   H(+) + L-aspartate 4-semialdehyde + NADPH ⇌ L-homoserine zwitterion + NADP(+)  (intracellular)
   Genes: YYK_03575
   KEGG R01775

6. 3-Phospho-D-glycerate:NAD+ 2-oxidoreductase, EC 1.1.1.95
   H(+) + NADH(2-) + 3-phospho-hydroxypyruvate ⇌ 3-phospho-D-glycerate + NAD(+)  (intracellular)
   Genes: YYK_02965
   KEGG R01513

7. 2-Phospho-D-glycerate 2,3-phosphomutase, EC 5.4.2.1, 5.4.2.4
   3-phospho-D-glycerate ⇌ 2-phospho-D-glycerate  (intracellular)
   Genes: YYK_01300 or YYK_02240 or YYK_06935
   KEGG R01518

8. ATP:(R)-glycerate 3-phosphotransferase, EC 2.7.1.31
   H(+) + 3-phospho-D-glycerate + ADP ⇌ D-glycerate + ATP  (intracellular)
   Genes: YYK_06365
   KEGG R01514

9. dihydrolipoylprotein:NAD+ oxidoreductase, EC 1.8.1.4
   H(+) + NADH(2-) + lipoylprotein ⇌ dihydrolipoylprotein + NAD(+)  (intracellular)
   Genes: YYK_07840
   KEGG R03815

10. S-aminomethyldihydrolipoylprotein:(6S)-tetrahydrofolate aminomethyltransferase (ammonia-forming), EC 2.1.2.10
   NH4(+) + dihydrolipoylprotein + (6R)-5,10-methylenetetrahydrofolate ⇌ (6S)-5,6,7,8-tetrahydrofolate + S(8)-aminomethyldihydrolipoylprotein  (intracellular)
   Genes: YYK_03800
   KEGG R04125

11. 5,10-Methylenetetrahydrofolate:glycine hydroxymethyltransferase, EC 2.1.2.1
   (6R)-5,10-methylenetetrahydrofolate + H2O + glycine ⇌ L-serine + (6S)-5,6,7,8-tetrahydrofolate  (intracellular)
   Genes: YYK_03800
   KEGG R00945

12. O-phospho-L-serine phosphohydrolase, EC 3.1.3.2, 3.1.3.26, 3.1.3.3, 3.1.3.8
   H2O + O-phospho-L-serine ⇌ L-serine + phosphate  (intracellular)
   Genes: YYK_06380
   KEGG R00582

13. L-serine ammonia-lyase, EC 4.2.1.13, 4.3.1.15, 4.3.1.17, 4.3.1.19
   NH4(+) + pyruvate ⇌ L-serine  (intracellular)
   Genes: YYK_09390 or YYK_09395 or YYK_08060
   KEGG R00220

14. L-Serine:glyoxylate aminotransferase, EC 2.6.1.45
   L-serine + glyoxylate ⇌ glycine + 3-hydroxypyruvate  (intracellular)
   Genes: YYK_03800
   KEGG R00588

15. L-Allothreonine acetaldehyde-lyase, EC 4.1.2.48, 4.1.2.49, 4.1.2.5
   glycine + acetaldehyde ⇌ L-allothreonine zwitterion  (intracellular)
   Genes: YYK_03445
   KEGG R06171

16. L-threonine acetaldehyde-lyase (glycine-forming), EC 4.1.2.48, 4.1.2.5
   glycine + acetaldehyde ⇌ L-threonine zwitterion  (intracellular)
   Genes: YYK_03445
   KEGG R00751

17. L-threonine ammonia-lyase (2-oxobutanoate-forming), EC 4.3.1.19
   NH4(+) + 2-oxobutanoate ⇌ L-threonine zwitterion  (intracellular)
   Genes: YYK_08060
   KEGG R00996

18. O-phospho-L-homoserine phosphate-lyase (adding water;L-threonine-forming), EC 4.2.3.1, 4.2.99.2
   O-phosphonato-L-homoserine(2-) + H2O ⇌ L-threonine zwitterion + phosphate  (intracellular)
   Genes: YYK_01225
   KEGG R01466

19. 3-Phosphoserine:2-oxoglutarate aminotransferase, EC 2.6.1.52
   2-oxoglutarate + O-phospho-L-serine ⇌ 3-phospho-hydroxypyruvate + L-glutamate  (intracellular)
   Genes: YYK_02955
   KEGG R04173

20. Trimethylaminoacetate:L-homosysteine S-methyltransferase, EC 2.1.1.5
   homocysteine zwitterion + betaine ⇌ N,N-dimethylglycine zwitterion + L-methionine zwitterion  (intracellular)
   Genes: YYK_07570 or YYK_08740
   KEGG R02821